Cysteine and methionine metabolism in Brucella abortus A13334
Subsystem of Path2Models BMID000000141673, a genome-scale metabolic model of Brucella abortus A13334. It holds 28 reactions and 18 genes.
The model assigns no subsystems; reactions are grouped by the KEGG pathway of their KEGG reaction, so a group may be only a fragment of its pathway. Arrows are two-way because the pipeline did not curate directions.

1. ATP:L-aspartate 4-phosphotransferase, EC 2.7.2.4
   ATP + L-aspartate(1-) <-> 4-phosphonato-L-aspartic acid(2-) + ADP  (intracellular)
   Genes: BAA13334_I01004

2. L-Aspartate-4-semialdehyde:NADP+ oxidoreductase (phosphorylating), EC 1.2.1.11
   H(+) + 4-phosphonato-L-aspartic acid(2-) + NADPH <-> L-aspartate 4-semialdehyde + NADP(+) + phosphate  (intracellular)
   Genes: BAA13334_II00792

3. L-Homoserine:NAD+ oxidoreductase, EC 1.1.1.3
   H(+) + NADH(2-) + L-aspartate 4-semialdehyde <-> L-homoserine zwitterion + NAD(+)  (intracellular)
   Genes: BAA13334_I01948

4. L-homoserine:NADP+ oxidoreductase, EC 1.1.1.3
   H(+) + L-aspartate 4-semialdehyde + NADPH <-> L-homoserine zwitterion + NADP(+)  (intracellular)
   Genes: BAA13334_I01948

5. Succinyl-CoA:L-homoserine O-succinyltransferase, EC 2.3.1.46
   CoA + O-succinyl-L-homoserinate(1-) <-> L-homoserine zwitterion + succinyl-CoA(5-)  (intracellular)
   Genes: BAA13334_II01397

6. Methylthioadenosine methylthioribohydrolase, EC 3.2.2.16, 3.2.2.9
   adenine + 5-S-methyl-5-thio-alpha-D-ribofuranose <-> 5'-S-methyl-5'-thioadenosine + H2O  (intracellular)
   Genes: BAA13334_II01540

7. L-cystathionine L-homocysteine-lyase (deaminating; pyruvate-forming), EC 4.4.1.8
   H2O + L-cystathionine dizwitterion <-> homocysteine zwitterion + NH4(+) + pyruvate  (intracellular)
   Genes: BAA13334_I02783

8. O4-succinyl-L-homoserine:hydrogen sulfide S-(3-amino-3-carboxypropyl)transferase, EC 2.5.1.-, 2.5.1.48, 4.2.99.9
   O-succinyl-L-homoserinate(1-) + hydrogen sulfide <-> homocysteine zwitterion + succinate(2-)  (intracellular)
   Genes: BAA13334_I03433

9. 5-Methyltetrahydrofolate:L-homocysteine S-methyltransferase, EC 2.1.1.13, 2.1.1.14
   L-methionine zwitterion + (6S)-5,6,7,8-tetrahydrofolate <-> homocysteine zwitterion + 5-methyltetrahydrofolate(2-)  (intracellular)
   Genes: BAA13334_I00166

10. S-Adenosyl-L-homocysteine hydrolase, EC 3.3.1.1
   S-adenosyl-L-homocysteine + H2O <-> homocysteine zwitterion + adenosine  (intracellular)
   Genes: BAA13334_I00634

11. O-acetyl-L-homoserine:hydrogen sulfide S-(3-amino-3-carboxypropyl)transferase, EC 2.5.1.49, 4.2.99.10, 4.2.99.8
   O-acetyl-L-homoserine zwitterion + hydrogen sulfide <-> homocysteine zwitterion + acetate  (intracellular)
   Genes: BAA13334_I02701

12. O3-acetyl-L-serine:hydrogen-sulfide 2-amino-2-carboxyethyltransferase, EC 2.5.1.47, 2.5.1.49, 2.5.1.65, 4.2.99.8
   acetate + L-cysteine zwitterion <-> O-acetyl-L-serine zwitterion + hydrogen sulfide  (intracellular)
   Genes: BAA13334_I00845 or BAA13334_I02296

13. acetyl-CoA:L-serine O-acetyltransferase, EC 2.3.1.30
   CoA + O-acetyl-L-serine zwitterion <-> acetyl-CoA(4-) + L-serine  (intracellular)
   Genes: BAA13334_I01968

14. L-Serine hydro-lyase, EC 4.3.1.17
   2-aminoacrylic acid + H2O <-> L-serine  (intracellular)
   Genes: BAA13334_I02103

15. L-Cysteine hydrogen-sulfide-lyase (deaminating; pyruvate-forming), EC 4.1.99.1, 4.4.1.1, 4.4.1.8
   H2O + L-cysteine zwitterion <-> H(+) + NH4(+) + pyruvate + hydrogen sulfide  (intracellular)
   Genes: BAA13334_I02783

16. L-methionine methanethiol-lyase (deaminating;2-oxobutanoate-forming), EC 4.4.1.11
   H2O + L-methionine zwitterion <-> NH4(+) + 2-oxobutanoate + methanethiol  (intracellular)
   Genes: BAA13334_I00849

17. L-Cystine L-Cysteine-lyase (deaminating), EC 4.4.1.1, 4.4.1.8
   H2O + L-cystine zwitterion <-> NH4(+) + pyruvate + 3-disulfanyl-L-alanine zwitterion  (intracellular)
   Genes: BAA13334_I02783

18. 3-Mercaptopyruvate:cyanide sulfurtransferase, EC 2.8.1.2
   pyruvate + trioxidosulfanidosulfate(1-) <-> 3-mercaptopyruvate + HSO(3)(-)  (intracellular)
   Genes: BAA13334_I02293

19. L-cysteine:2-oxoglutarate aminotransferase, EC 2.6.1.1
   2-oxoglutarate + L-cysteine zwitterion <-> 3-mercaptopyruvate + glutamate(1-)  (intracellular)
   Genes: BAA13334_I01584

20. L-Cysteine:2-oxoglutarate aminotransferase, EC 2.6.1.1, 2.6.1.3
   2-oxoglutarate + L-cysteine zwitterion <-> 3-mercaptopyruvate + L-glutamate  (intracellular)
   Genes: BAA13334_I01584

21. L-cysteate:2-oxoglutarate aminotransferase, EC 2.6.1.1
   2-oxoglutarate + L-cysteate(1-) <-> 3-sulfonatopyruvate(2-) + L-glutamate  (intracellular)
   Genes: BAA13334_I01584

22. 3-sulfino-L-alanine:2-oxoglutarate aminotransferase, EC 2.6.1.-, 2.6.1.1
   2-oxoglutarate + 3-sulfino-L-alanine <-> 3-sulfinyl-pyruvate + L-glutamate  (intracellular)
   Genes: BAA13334_I01584

23. O-acetyl-L-homoserine acetate-lyase (L-homocysteine forming), EC 2.5.1.49
   H(+) + thioredoxin + trioxidosulfanidosulfate(1-) + O-acetyl-L-homoserine zwitterion <-> homocysteine zwitterion + thioredoxin disulfide + acetate + HSO(3)(-)  (intracellular)
   Genes: BAA13334_I02701

24. S-Adenosyl-L-methionine:L-homocysteine S-methyltransferase, EC 2.1.1.-, 2.1.1.10
   H(+) + S-adenosyl-L-homocysteine + L-methionine zwitterion <-> homocysteine zwitterion + S-adenosyl-L-methionine  (intracellular)
   Genes: BAA13334_I00166

25. ATP:L-methionine S-adenosyltransferase, EC 2.5.1.6
   H2O + ATP + L-methionine zwitterion <-> diphosphate(3-) + S-adenosyl-L-methionine + phosphate  (intracellular)
   Genes: BAA13334_I00524

26. Trimethylaminoacetate:L-homosysteine S-methyltransferase, EC 2.1.1.5
   homocysteine zwitterion + betaine <-> N,N-dimethylglycine zwitterion + L-methionine zwitterion  (intracellular)
   Genes: BAA13334_I00166

27. 5-Methyltetrahydropteroyltri-L-glutamate:L-homocysteine S-methyltransferase, EC 2.1.1.14
   homocysteine zwitterion + 5-methyltetrahydropteroyltri-L-glutamate(4-) <-> tetrahydropteroyltri-L-glutamate(4-) + L-methionine zwitterion  (intracellular)
   Genes: BAA13334_I00166

28. S-Adenosyl-L-homocysteine homocysteinylribohydrolase, EC 3.2.2.9
   adenine + S-(5-deoxy-D-ribos-5-yl)-L-homocysteine zwitterion <-> S-adenosyl-L-homocysteine + H2O  (intracellular)
   Genes: BAA13334_II01540

Genes: BAA13334_I01004, BAA13334_II00792, BAA13334_I01948, BAA13334_I03433, BAA13334_II01540, BAA13334_I00166, BAA13334_I02783, BAA13334_I00524, BAA13334_I00634, BAA13334_I00849, BAA13334_I00845, BAA13334_I02296, BAA13334_I01968, BAA13334_I02103, BAA13334_I01584, BAA13334_I02293, BAA13334_II01397, BAA13334_I02701